AGORA 1.03 Fusobacterium periodonticum 2_1_31: Starch and sucrose metabolism
Organism: Fusobacterium periodonticum 2_1_31
6 reactions and 3 genes.

1. Amylomaltase (maltotriose), EC 2.4.1.25
   Maltose + maltotriose => D-glucose + Maltotetraose  (cytosol)
   Genes: 469599.3.peg.727

2. Amylomaltase (maltotetraose), EC 2.4.1.25
   Maltose + Maltotetraose => D-glucose + maltopentaose  (cytosol)
   Genes: 469599.3.peg.727

3. Amylomaltase (maltopentaose), EC 2.4.1.25
   Maltose + maltopentaose => D-glucose + Maltohexaose  (cytosol)
   Genes: 469599.3.peg.727

4. Amylomaltase (maltohexaose), EC 2.4.1.25
   Maltose + Maltohexaose => D-glucose + maltoheptaose  (cytosol)
   Genes: 469599.3.peg.727

5. Glycogen phosphorylase
   Glycogen + H+ + phosphate <=> D-Glucose 1-phosphate + glycogen(n-1)  (cytosol)
   Genes: 469599.3.peg.726

6. Glycogen synthase ADPGlc
   ADP alpha-D-glucoside(2-) + glycogen(n-1) <=> ADP + Glycogen  (cytosol)
   Genes: 469599.3.peg.722

Genes: 469599.3.peg.727, 469599.3.peg.726, 469599.3.peg.722